Organism: Saccharomyces cerevisiae
Category: Metabolite Pathway / Metabolic

Description
The biosynthesis of cardiolipin (CL) begins in the endoplasmic reticulum. Glycerone phosphate interacts with an NADPH resulting in the release of NADP and glycerol 3-phosphate. Glycerol 3-phosphate reacts with glycerol-3-phosphate O-acyltransferase resulting in the release of 1-acyl-sn-glycerol 3-phosphate (lysophosphatidic acid or LysoPA). The resulting compound reacts with an acyl-CoA via lysophosphatidate acyltransferase, resulting in the release of a phosphatidic acid (PA or 1,2-diacyl-sn-glycerol 3-phosphate). Phosphatidic acid is transported to the mitochondrial outer membrane. Once in, it gets transported into the mitochondrial inner membrane. The phosphatidic acid reacts with cytidine triphosphate through a phosphatidate cytidyltransferase resulting in the release of a CDP-diacylglycerol (CDP-DG). The resulting compound reacts with a glycerol 3-phosphate through a CDP-diacylglycerol-glycerol-3-phosphate 3-phosphatidyltransferase resulting in the release of cytidine monophosphate and phosphatidylglycerophosphate (PGP). PGP reacts with phosphatidylglycerophosphatase GEP4 resulting in the release of phosphatidylglycerol (PG). PG reacts with a CDP-DG through a cardiolipin synthase resulting in the release of CL and cytidine monophosphate. Cardiolipin remodelling begins with the removal of an acyl chain to form 1-monolysocardiolipin (1-MLCL) via the lipase Cld1p. This is followed by the enzyme Taz1p transferring an acyl chain from a phospholipid (e.g. phosphatidylcholine) to reform cardiolipin.

Steps
1. Hydrogen Ion + Glycerone phosphate + NADPH => NADP + Glycerol 3-phosphate
2. (2E)-Hexadecenoyl-CoA + Glycerol 3-phosphate => Coenzyme A + 1-palmitoylglycerol 3-phosphate; catalyst: Glycerol-3-phosphate O-acyltransferase (GPT2, SCT1)
3. Palmityl-CoA + 1-palmitoylglycerol 3-phosphate => Coenzyme A + PA(14:0/15:1(11Z)); catalyst: oleoyl-CoA: lysophosphatidate acyltransferase (LOA1, ALE1, TGL4, SLC1, TGL5)
4. Transport: PA(14:0/15:1(11Z)) [Mitochondrial Outer Membrane] => PA(14:0/15:1(11Z)) [Inner Membrane]; transporter: Ups1/Mdm35p heterodimer (UPS1, MDM35)
5. Transport: PA(14:0/15:1(11Z)) [Endoplasmic Reticulum] => PA(14:0/15:1(11Z)) [Mitochondrial Outer Membrane]; transporter: ERMES COMPLEX (MMM1, MDM12, MDM10, MDM34)
6. Cytidine triphosphate + PA(14:0/15:1(11Z)) + Hydrogen Ion => CDP-DG(14:0/15:1(11Z)) + Pyrophosphate; catalyst: Phosphatidate cytidylyltransferase (CDS1, TAM41); EC 2.7.7.41
7. CDP-DG(14:0/15:1(11Z)) + Glycerol 3-phosphate => Cytidine monophosphate + PGP(16:0/16:0) + Hydrogen Ion; catalyst: CDP-diacylglycerol--glycerol-3-phosphate 3-phosphatidyltransferase (PGS1); EC 2.7.8.5
8. Water + PGP(16:0/16:0) => PG(16:0/16:0) + Phosphate; catalyst: Phosphatidylglycerophosphatase GEP4, mitochondrial (GEP4); EC 3.1.3.27
9. PG(16:0/16:0) + CDP-DG(16:1(9Z)/25:1(9Z)) => Cytidine monophosphate + Hydrogen Ion + CL(14:0/15:1(11Z)/16:1(9Z)/25:1(9Z)); catalyst: Cardiolipin synthase (CMP-forming) (CRD1); EC 2.7.8.41
10. CL(14:0/15:1(11Z)/16:1(9Z)/25:1(9Z)) => CL(14:0/15:1(11Z)/16:1(9Z)/25:1(9Z)) (the change is not specified)
11. CL(14:0/15:1(11Z)/16:1(9Z)/25:1(9Z)) => 1-MLCL(0:0/16:0/16:0/16:0); catalyst: lipase Cldp1 (CENPK1137D_3078)
12. 1-MLCL(0:0/16:0/16:0/16:0) => 2-MLCL(16:0/16:0/16:0/0:0)
13. 2-MLCL(16:0/16:0/16:0/0:0) => 2-MLCL(16:0/16:0/16:0/0:0) (the change is not specified)
14. 2-MLCL(16:0/16:0/16:0/0:0) => CL(14:0/15:1(11Z)/16:1(9Z)/25:1(9Z)); catalyst: transacylase Taz1p (CENPK1137D_1833)

Proteins
Glycerol-3-phosphate O-acyltransferase 2 (GPT2, P36148); Glycerol-3-phosphate O-acyltransferase 1 (SCT1, P32784); acyl-CoA:lyso-phospholipid acyltransferase (ALE1, Q08548); Probable 1-acyl-sn-glycerol-3-phosphate acyltransferase (SLC1, P33333); Lipase 4 (TGL4, P36165); Lysophosphatidic acid:oleoyl-CoA acyltransferase 1 (LOA1, Q06508); Lipase 5 (TGL5, Q12043); CDP-diacylglycerol--glycerol-3-phosphate 3-phosphatidyltransferase (PGS1, P25578); Phosphatidate cytidylyltransferase, mitochondrial (TAM41, P53230); Phosphatidylglycerophosphatase GEP4, mitochondrial (GEP4, P38812); Protein UPS1, mitochondrial (UPS1, Q05776); Mitochondrial distribution and morphology protein 34 (MDM34, P53083); Phosphatidate cytidylyltransferase (CDS1, P38221); Mitochondrial distribution and morphology protein 35 (MDM35, O60200); Maintenance of mitochondrial morphology protein 1 (MMM1, P41800); Mitochondrial distribution and morphology protein 10 (MDM10, P18409); Mitochondrial distribution and morphology protein 12 (MDM12, Q92328); Cardiolipin synthase (CMP-forming) (CRD1, Q07560); lipase Cldp1 (CENPK1137D_3078, N1P9W4); transacylase Taz1p (CENPK1137D_1833, N1NWI7)

Metabolites
(2E)-Hexadecenoyl-CoA; 1-MLCL(0:0/16:0/16:0/16:0); 1-palmitoylglycerol 3-phosphate; 2-MLCL(16:0/16:0/16:0/0:0); CDP-DG(14:0/15:1(11Z)); CDP-DG(16:1(9Z)/25:1(9Z)); CL(14:0/15:1(11Z)/16:1(9Z)/25:1(9Z)); Coenzyme A; Cytidine monophosphate; Cytidine triphosphate; Glycerol 3-phosphate; Glycerone phosphate; Hydrogen Ion; NADP; NADPH; PA(14:0/15:1(11Z)); PG(16:0/16:0); PGP(16:0/16:0); Palmityl-CoA; Phosphate; Pyrophosphate; Water

References
PMID 8196651, PMID 7961476, PMID 15210723, PMID 7476212, PMID 8789261, PMID 9169874, PMID 11544256, PMID 8196765, PMID 24374639, PMID 7608137, PMID 1332308, PMID 8972579, PMID 8203164

Pathway: Cardiolipin Biosynthesis CL(14:0/15:1(11Z)/16:1(9Z)/25:1(9Z)) (SMP0007985, PW008843)